Fatty acid metabolism - Lacticaseibacillus paracasei subsp. paracasei
KEGG pathway lpap01212
Organism: Lacticaseibacillus paracasei subsp. paracasei (Prokaryotes > Bacteria > Bacilli > Lacticaseibacillus)
Projected from a reference pathway through KEGG orthologs, so not all of it need apply to this organism.
Class: Pathway map

## Fatty acid biosynthesis, elongation (module M00083, complete in this genome)
(1) Acetyl-[acyl-carrier protein] + Malonyl-[acyl-carrier protein] => Acetoacetyl-[acp]. Acetyl-[acyl-carrier protein] + Malonyl-[acyl-carrier protein] <=> Acetoacetyl-[acp] + CO2 + Acyl-carrier protein (R04355, EC 2.3.1.179). Catalysed by 3-oxoacyl-[acyl-carrier-protein] synthase II: LBPC_2049.
(2) Acetoacetyl-[acp] => (3R)-3-Hydroxybutanoyl-[acyl-carrier protein]. (3R)-3-Hydroxybutanoyl-[acyl-carrier protein] + NADP+ <=> Acetoacetyl-[acp] + NADPH + H+ (R04533, EC 1.1.1.100). Catalysed by 3-oxoacyl-[acyl-carrier protein] reductase: LBPC_0859, LBPC_2001, LBPC_2050.
(3) (3R)-3-Hydroxybutanoyl-[acyl-carrier protein] => But-2-enoyl-[acyl-carrier protein]. (3R)-3-Hydroxybutanoyl-[acyl-carrier protein] <=> But-2-enoyl-[acyl-carrier protein] + H2O (R04428, EC 4.2.1.59). Catalysed by 3-hydroxyacyl-[acyl-carrier-protein] dehydratase: LBPC_2047, LBPC_2056.
(4) But-2-enoyl-[acyl-carrier protein] => Butyryl-[acp]. Butyryl-[acp] + NAD+ <=> But-2-enoyl-[acyl-carrier protein] + NADH + H+ (R04429, EC 1.3.1.9). Catalysed by enoyl-[acyl-carrier protein] reductase II: LBPC_2052.
(5) Butyryl-[acp] + Malonyl-[acyl-carrier protein] => 3-Oxohexanoyl-[acp]. Butyryl-[acp] + Malonyl-[acyl-carrier protein] <=> 3-Oxohexanoyl-[acp] + CO2 + Acyl-carrier protein (R04952, EC 2.3.1.179). Catalysed by 3-oxoacyl-[acyl-carrier-protein] synthase II: LBPC_2049.
(6) 3-Oxohexanoyl-[acp] => (3R)-3-Hydroxyhexanoyl-[acyl-carrier protein]. (3R)-3-Hydroxyhexanoyl-[acyl-carrier protein] + NADP+ <=> 3-Oxohexanoyl-[acp] + NADPH + H+ (R04953, EC 1.1.1.100). Catalysed by 3-oxoacyl-[acyl-carrier protein] reductase: LBPC_0859, LBPC_2001, LBPC_2050.
(7) (3R)-3-Hydroxyhexanoyl-[acyl-carrier protein] => trans-Hex-2-enoyl-[acp]. (3R)-3-Hydroxyhexanoyl-[acyl-carrier protein] <=> trans-Hex-2-enoyl-[acp] + H2O (R04954, EC 4.2.1.59). Catalysed by 3-hydroxyacyl-[acyl-carrier-protein] dehydratase: LBPC_2047, LBPC_2056.
(8) trans-Hex-2-enoyl-[acp] => Hexanoyl-[acp]. Hexanoyl-[acp] + NAD+ <=> trans-Hex-2-enoyl-[acp] + NADH + H+ (R04955, EC 1.3.1.9). Catalysed by enoyl-[acyl-carrier protein] reductase II: LBPC_2052.
(9) Hexanoyl-[acp] + Malonyl-[acyl-carrier protein] => 3-Oxooctanoyl-[acp]. Hexanoyl-[acp] + Malonyl-[acyl-carrier protein] <=> 3-Oxooctanoyl-[acp] + CO2 + Acyl-carrier protein (R04957, EC 2.3.1.179). Catalysed by 3-oxoacyl-[acyl-carrier-protein] synthase II: LBPC_2049.
(10) 3-Oxooctanoyl-[acp] => (3R)-3-Hydroxyoctanoyl-[acyl-carrier protein]. (3R)-3-Hydroxyoctanoyl-[acyl-carrier protein] + NADP+ <=> 3-Oxooctanoyl-[acp] + NADPH + H+ (R04536, EC 1.1.1.100). Catalysed by 3-oxoacyl-[acyl-carrier protein] reductase: LBPC_0859, LBPC_2001, LBPC_2050.
(11) (3R)-3-Hydroxyoctanoyl-[acyl-carrier protein] => trans-Oct-2-enoyl-[acp]. (3R)-3-Hydroxyoctanoyl-[acyl-carrier protein] <=> trans-Oct-2-enoyl-[acp] + H2O (R04537, EC 4.2.1.59). Catalysed by 3-hydroxyacyl-[acyl-carrier-protein] dehydratase: LBPC_2047, LBPC_2056.
(12) trans-Oct-2-enoyl-[acp] => Octanoyl-[acp]. Octanoyl-[acp] + NAD+ <=> trans-Oct-2-enoyl-[acp] + NADH + H+ (R04958, EC 1.3.1.9). Catalysed by enoyl-[acyl-carrier protein] reductase II: LBPC_2052.
(13) Octanoyl-[acp] + Malonyl-[acyl-carrier protein] => 3-Oxodecanoyl-[acp]. Octanoyl-[acp] + Malonyl-[acyl-carrier protein] <=> 3-Oxodecanoyl-[acp] + CO2 + Acyl-carrier protein (R04960, EC 2.3.1.179). Catalysed by 3-oxoacyl-[acyl-carrier-protein] synthase II: LBPC_2049.
(14) 3-Oxodecanoyl-[acp] => (3R)-3-Hydroxydecanoyl-[acyl-carrier protein]. (3R)-3-Hydroxydecanoyl-[acyl-carrier protein] + NADP+ <=> 3-Oxodecanoyl-[acp] + NADPH (R04534, EC 1.1.1.100). Catalysed by 3-oxoacyl-[acyl-carrier protein] reductase: LBPC_0859, LBPC_2001, LBPC_2050.
(15) (3R)-3-Hydroxydecanoyl-[acyl-carrier protein] => trans-Dec-2-enoyl-[acp]. (3R)-3-Hydroxydecanoyl-[acyl-carrier protein] <=> trans-Dec-2-enoyl-[acp] + H2O (R04535, EC 4.2.1.59). Catalysed by 3-hydroxyacyl-[acyl-carrier-protein] dehydratase: LBPC_2047, LBPC_2056.
(16) trans-Dec-2-enoyl-[acp] => Decanoyl-[acp]. Decanoyl-[acp] + NAD+ <=> trans-Dec-2-enoyl-[acp] + NADH + H+ (R04961, EC 1.3.1.9). Catalysed by enoyl-[acyl-carrier protein] reductase II: LBPC_2052.
(17) Decanoyl-[acp] + Malonyl-[acyl-carrier protein] => 3-Oxododecanoyl-[acp]. Decanoyl-[acp] + Malonyl-[acyl-carrier protein] <=> 3-Oxododecanoyl-[acp] + CO2 + Acyl-carrier protein (R04963, EC 2.3.1.179). Catalysed by 3-oxoacyl-[acyl-carrier-protein] synthase II: LBPC_2049.
(18) 3-Oxododecanoyl-[acp] => (3R)-3-Hydroxydodecanoyl-[acyl-carrier protein]. (3R)-3-Hydroxydodecanoyl-[acyl-carrier protein] + NADP+ <=> 3-Oxododecanoyl-[acp] + NADPH + H+ (R04964, EC 1.1.1.100). Catalysed by 3-oxoacyl-[acyl-carrier protein] reductase: LBPC_0859, LBPC_2001, LBPC_2050.
(19) (3R)-3-Hydroxydodecanoyl-[acyl-carrier protein] => trans-Dodec-2-enoyl-[acp]. (3R)-3-Hydroxydodecanoyl-[acyl-carrier protein] <=> trans-Dodec-2-enoyl-[acp] + H2O (R04965, EC 4.2.1.59). Catalysed by 3-hydroxyacyl-[acyl-carrier-protein] dehydratase: LBPC_2047, LBPC_2056.
(20) trans-Dodec-2-enoyl-[acp] => Dodecanoyl-[acyl-carrier protein]. Dodecanoyl-[acyl-carrier protein] + NAD+ <=> trans-Dodec-2-enoyl-[acp] + NADH + H+ (R04724, EC 1.3.1.9). Catalysed by enoyl-[acyl-carrier protein] reductase II: LBPC_2052.
(21) Dodecanoyl-[acyl-carrier protein] + Malonyl-[acyl-carrier protein] => 3-Oxotetradecanoyl-[acp]. Dodecanoyl-[acyl-carrier protein] + Malonyl-[acyl-carrier protein] <=> 3-Oxotetradecanoyl-[acp] + CO2 + Acyl-carrier protein (R04726, EC 2.3.1.179). Catalysed by 3-oxoacyl-[acyl-carrier-protein] synthase II: LBPC_2049.
(22) 3-Oxotetradecanoyl-[acp] => (3R)-3-Hydroxytetradecanoyl-[acyl-carrier protein]. (3R)-3-Hydroxytetradecanoyl-[acyl-carrier protein] + NADP+ <=> 3-Oxotetradecanoyl-[acp] + NADPH + H+ (R04566, EC 1.1.1.100). Catalysed by 3-oxoacyl-[acyl-carrier protein] reductase: LBPC_0859, LBPC_2001, LBPC_2050.
(23) (3R)-3-Hydroxytetradecanoyl-[acyl-carrier protein] => trans-Tetradec-2-enoyl-[acp]. (3R)-3-Hydroxytetradecanoyl-[acyl-carrier protein] <=> trans-Tetradec-2-enoyl-[acp] + H2O (R04568, EC 4.2.1.59). Catalysed by 3-hydroxyacyl-[acyl-carrier-protein] dehydratase: LBPC_2047, LBPC_2056.
(24) trans-Tetradec-2-enoyl-[acp] => Tetradecanoyl-[acp]. Tetradecanoyl-[acp] + NAD+ <=> trans-Tetradec-2-enoyl-[acp] + NADH + H+ (R04966, EC 1.3.1.9). Catalysed by enoyl-[acyl-carrier protein] reductase II: LBPC_2052.
(25) Tetradecanoyl-[acp] + Malonyl-[acyl-carrier protein] => 3-Oxohexadecanoyl-[acp]. Tetradecanoyl-[acp] + Malonyl-[acyl-carrier protein] <=> 3-Oxohexadecanoyl-[acp] + CO2 + Acyl-carrier protein (R04968, EC 2.3.1.179). Catalysed by 3-oxoacyl-[acyl-carrier-protein] synthase II: LBPC_2049.
(26) 3-Oxohexadecanoyl-[acp] => (3R)-3-Hydroxypalmitoyl-[acyl-carrier protein]. (3R)-3-Hydroxypalmitoyl-[acyl-carrier protein] + NADP+ <=> 3-Oxohexadecanoyl-[acp] + NADPH + H+ (R04543, EC 1.1.1.100). Catalysed by 3-oxoacyl-[acyl-carrier protein] reductase: LBPC_0859, LBPC_2001, LBPC_2050.
(27) (3R)-3-Hydroxypalmitoyl-[acyl-carrier protein] => trans-Hexadec-2-enoyl-[acp]. (3R)-3-Hydroxypalmitoyl-[acyl-carrier protein] <=> trans-Hexadec-2-enoyl-[acp] + H2O (R04544, EC 4.2.1.59). Catalysed by 3-hydroxyacyl-[acyl-carrier-protein] dehydratase: LBPC_2047, LBPC_2056.
(28) trans-Hexadec-2-enoyl-[acp] => Hexadecanoyl-[acp]. Hexadecanoyl-[acp] + NAD+ <=> trans-Hexadec-2-enoyl-[acp] + NADH + H+ (R04969, EC 1.3.1.9). Catalysed by enoyl-[acyl-carrier protein] reductase II: LBPC_2052.

## Fatty acid biosynthesis, initiation (module M00082, complete in this genome)
(1) Acetyl-CoA => Malonyl-CoA. ATP + Acetyl-CoA + HCO3- <=> ADP + Orthophosphate + Malonyl-CoA (R00742, EC 6.4.1.2). Catalysed by acetyl-CoA carboxylase, biotin carboxylase subunit: LBPC_2046; acetyl-CoA carboxylase carboxyl transferase subunit alpha: LBPC_2044; acetyl-CoA carboxylase carboxyl transferase subunit beta: LBPC_2045; acetyl-CoA carboxylase biotin carboxyl carrier protein: LBPC_2048.
(2) Malonyl-CoA => Malonyl-[acyl-carrier protein]. Malonyl-CoA + Acyl-carrier protein <=> CoA + Malonyl-[acyl-carrier protein] (R01626, EC 2.3.1.39). Catalysed by [acyl-carrier-protein] S-malonyltransferase: LBPC_2051.
(3) From the substrate of step 1: Acetyl-CoA => Acetyl-[acyl-carrier protein]. Reaction R01624. No gene is listed for this step.
(4) Acetyl-[acyl-carrier protein] + Malonyl-[acyl-carrier protein] => Acetoacetyl-[acp]. Reaction R04355 (LBPC_2049), as in step 1 of module M00083.
- Alternative to steps 3-4: Acetyl-CoA + Malonyl-[acyl-carrier protein] => Acetoacetyl-[acp]. Acetyl-CoA + Malonyl-[acyl-carrier protein] <=> Acetoacetyl-[acp] + CoA + CO2 (R10707, EC 2.3.1.180). Catalysed by 3-oxoacyl-[acyl-carrier-protein] synthase III: LBPC_2054.

## Further reactions
- 3-Oxohexanoyl-CoA <=> Butanoyl-CoA + Acetyl-CoA. Acetyl-CoA + Butanoyl-CoA <=> CoA + 3-Oxohexanoyl-CoA (R01177, EC 2.3.1.9). Catalysed by acetyl-CoA C-acetyltransferase: LBPC_1703.
- Acetoacetyl-CoA <=> Acetyl-CoA. 2 Acetyl-CoA <=> CoA + Acetoacetyl-CoA (R00238, EC 2.3.1.9). Catalysed by acetyl-CoA C-acetyltransferase: LBPC_1703.
- Hexadecanoyl-[acp] => 3-Oxostearoyl-[acp]. Hexadecanoyl-[acp] + Malonyl-[acyl-carrier protein] <=> 3-Oxostearoyl-[acp] + Acyl-carrier protein + CO2 (R07762, EC 2.3.1.179). Catalysed by 3-oxoacyl-[acyl-carrier-protein] synthase II: LBPC_2049.
- 3-Oxostearoyl-[acp] => (3R)-3-Hydroxyoctadecanoyl-[acyl-carrier protein]. 3-Oxostearoyl-[acp] + NADPH + H+ <=> (3R)-3-Hydroxyoctadecanoyl-[acyl-carrier protein] + NADP+ (R07763, EC 1.1.1.100). Catalysed by 3-oxoacyl-[acyl-carrier protein] reductase: LBPC_0859, LBPC_2001, LBPC_2050.
- (3R)-3-Hydroxyoctadecanoyl-[acyl-carrier protein] => (2E)-Octadecenoyl-[acp]. (3R)-3-Hydroxyoctadecanoyl-[acyl-carrier protein] <=> (2E)-Octadecenoyl-[acp] + H2O (R07764, EC 2.3.1.-, 4.2.1.-). Catalysed by 3-hydroxyacyl-[acyl-carrier-protein] dehydratase: LBPC_2047, LBPC_2056.
- (2E)-Octadecenoyl-[acp] => Octadecanoyl-[acyl-carrier protein]. (2E)-Octadecenoyl-[acp] + NADH + H+ <=> Octadecanoyl-[acyl-carrier protein] + NAD+ (R07765, EC 1.3.1.9). Catalysed by enoyl-[acyl-carrier protein] reductase II: LBPC_2052.

## Modules complete in this genome
- Fatty acid biosynthesis, initiation (M00082)
- Fatty acid biosynthesis, elongation (M00083)
